Fructose and mannose metabolism in Borrelia turicatae
Subsystem of 142.3 (emmamglass/Bacterial_Pathogens_GENRE_Database), a genome-scale metabolic model of Borrelia turicatae. It holds 9 reactions and 11 genes.
The model file names no subsystems; reactions are grouped by the subsystem or pathway that their identifiers have in BiGG, VMH, KEGG or MetaCyc, so a group may be only a fragment of its pathway.
Identifiers like ful:C4N20_04100 are KEGG genes, often of other species, which seem to stand in for this genome's matching genes.

reaction | equation | compartment | EC | gene rule | PMID
rxn33633_c: Mannose-1-Phosphate Guanylyltransferase | D-Mannose1-phosphate + GTP => GDP-mannose + PPi | cytosol | 2.7.7.13 | ful:C4N20_04100 | -
rxn08113_c: D-Allose-6-Phosphate Aldose-Ketose-Isomerase | D-Allose 6-phosphate <=> Allulose 6-phosphate | cytosol | 5.3.1.- | pcay:FRD00_24375 | -
rxn06224_c: Protein-N(pai)-phosphohistidine:sugar N(pai)-phosphotransferase | D-Mannitol + Protein N-pros-phosphohistidine <=> 1-O-phosphonato-D-mannitol + Protein histidine | cytosol | 2.7.1.69 | dat:HRM2_08670 | -
rxn06348_c: Protein-N(pai)-phosphohistidine:sugar N(pai)-phosphotransferase | D-Fructose + Protein N-pros-phosphohistidine <=> D-fructose-1-phosphate + Protein histidine | cytosol | 2.7.1.69 | btu:BT0408 or btu:BT0629 or scd:Spica_2569 | -
rxn30019_c: Fructose-1-Phosphate Kinase | D-fructose-1-phosphate + ATP <=> ADP + H+ + D-fructose-1,6-bisphosphate | cytosol | 2.7.1.56 | btu:BT0630 | -
rxn38459_c: D-Fructose 1-phosphate D-glyceraldehyde-3-phosphate-lyase | D-fructose-1-phosphate <=> D-Glyceraldehyde + Glycerone-phosphate | cytosol | 4.1.2.13 | bpak:X966_02225 | -
rxn32754_c: D-Mannose 6-phosphate 1,6-phosphomutase | D-Mannose1-phosphate <=> D-mannose-6-phosphate | cytosol | 5.4.2.8 | btu:BT0835 | -
rxn32684_c: D-mannose-6-phosphate aldose-ketose-isomerase | D-mannose-6-phosphate <=> 6-O-phosphonato-beta-D-fructofuranose | cytosol | 5.3.1.8 | btu:BT0407 | -
rxn15298_c: Diphosphate:Beta-D-Fructose-6-Phosphate 1-Phosphotransferase | 6-O-phosphonato-beta-D-fructofuranose + PPi <=> 1,6-di-O-phosphonato-beta-D-fructofuranose + Phosphate + H+ | cytosol | 2.7.1.90 | btu:BT0020 | -

Genes: btu:BT0020, ful:C4N20_04100, pcay:FRD00_24375, dat:HRM2_08670, btu:BT0630, btu:BT0408, btu:BT0629, scd:Spica_2569, btu:BT0407, btu:BT0835, bpak:X966_02225